AGORA2 Clostridium sp Marseille P299: Aminosugar metabolism
Organism: Clostridium sp Marseille P299
13 reactions and 12 genes.

- N-acetyl-D-glucosamine 6-phosphate(2-) + H2O => Acetate + D-Glucosamine 6-phosphate in the cytosol. N-Acetylglucosamine-6-Phosphate Deacetylase (EC 3.5.1.25), encoded by BN4220_RS05070.
- D-Glucosamine 6-phosphate + H2O => D-Fructose 6-phosphate + Ammonium in the cytosol. Glucosamine-6-Phosphate Deaminase (EC 3.5.99.6), encoded by BN4220_RS05065.
- D-Fructose 6-phosphate + L-glutamine => D-Glucosamine 6-phosphate + L-glutamate in the cytosol. Glutamine-Fructose-6-Phosphate Transaminase (EC 2.6.1.16), encoded by BN4220_RS09300.
- N-Acetyl-D-galactosamine 6-phosphate + H2O => Acetate + D-galactosamine-6-phosphate in the cytosol. N-acetylgalactosamine-6-phosphate amidohydrolase (EC 3.5.1.25), encoded by BN4220_RS05070.
- N,N-diacetylchitobiose + H2O <=> 2 N-acetyl-D-glucosamine in the cytosol. Hexosaminidase (EC 3.2.1.52), encoded by BN4220_RS17210.
- N-acetyl-D-glucosamine <=> N-acetyl-D-mannosamine in the cytosol. N-Acetylglucosamine 2-Epimerase (EC 5.1.3.8), encoded by BN4220_RS17255.
- N-Acetyl-D-glucosamine 1-phosphate + H+ + UTP => Diphosphate + UDP-N-acetyl-alpha-D-glucosamine(2-) in the cytosol. UDP-N-Acetylglucosamine Diphosphorylase (EC 2.7.7.23), encoded by BN4220_RS06450.
- UDP-N-acetyl-alpha-D-glucosamine(2-) <=> UDP-N-acetyl-D-mannosamine in the cytosol. UDP-N-acetylglucosamine 2-epimerase (EC 5.1.3.14), no gene assigned.
- UDP-N-acetyl-D-mannosamine + Undecaprenyl diphospho N-acetyl-glucosamine <=> N-Acetyl-beta-D-mannosaminyl-1,4-N-acetyl-D- glucosaminyldiphosphoundecaprenol + H+ + UDP in the cytosol. beta-1,4-N-acetylmannosaminyltransferase (EC 2.4.1.187), no gene assigned.
- UDP-N-acetyl-alpha-D-glucosamine(2-) <=> UDP-N-acetyl-D-galactosamine(2-) in the cytosol. UDP-N-Acetylglucosamine 4-Epimerase (EC 5.1.3.7), no gene assigned.
- (R)-3-Hydroxytetradecanoyl-[acyl-carrier protein] + UDP-N-acetyl-alpha-D-glucosamine(2-) <=> acyl carrier protein + UDP-3-O-(3-hydroxytetradecanoyl)-N-acetylglucosamine in the cytosol. UDP-N-acetylglucosamine acyltransferase (EC 2.3.1.129), encoded by BN4220_RS14725 or BN4220_RS07765.
- Phosphoenolpyruvate + UDP-N-acetyl-alpha-D-glucosamine(2-) <=> phosphate + UDP-N-acetyl-3-O-(1-carboxyvinyl)-D-glucosamine in the cytosol. UDP-N-acetylglucosamine 1-carboxyvinyltransferase (EC 2.5.1.7), encoded by BN4220_RS14605 or BN4220_RS03320 or BN4220_RS16775.
- UDP-D-galactose(2-) => UDP-D-galacto-1,4-furanose in the cytosol. UDPgalactopyranose mutase (EC 5.4.99.9), encoded by BN4220_RS04345.